Pyruvate metabolism - Brevundimonas sp. DS20
KEGG pathway brd00620
Organism: Brevundimonas sp. DS20 (Prokaryotes > Bacteria > Alphaproteobacteria > Brevundimonas)
Derived from the reference map by orthology, which does not show that the pathway is active here.
Class: Metabolism > Carbohydrate metabolism

[Pyruvate oxidation, pyruvate => acetyl-CoA (module M00307, complete in this genome)]
1) Pyruvate + Thiamin diphosphate => 2-(alpha-Hydroxyethyl)thiamine diphosphate. Pyruvate + Thiamin diphosphate <=> 2-(alpha-Hydroxyethyl)thiamine diphosphate + CO2 (R00014, EC 1.2.4.1). Catalysed by pyruvate dehydrogenase E1 component subunit alpha: JL11_12175; pyruvate dehydrogenase E1 component subunit beta: JL11_12170.
2) 2-(alpha-Hydroxyethyl)thiamine diphosphate + Enzyme N6-(lipoyl)lysine <=> [Dihydrolipoyllysine-residue acetyltransferase] S-acetyldihydrolipoyllysine + Thiamin diphosphate (R03270, EC 1.2.4.1). Catalysed by pyruvate dehydrogenase E1 component subunit alpha: JL11_12175; pyruvate dehydrogenase E1 component subunit beta: JL11_12170.
3) [Dihydrolipoyllysine-residue acetyltransferase] S-acetyldihydrolipoyllysine <=> Acetyl-CoA + Enzyme N6-(dihydrolipoyl)lysine. Acetyl-CoA + Enzyme N6-(dihydrolipoyl)lysine <=> CoA + [Dihydrolipoyllysine-residue acetyltransferase] S-acetyldihydrolipoyllysine (R02569, EC 2.3.1.12). Catalysed by pyruvate dehydrogenase E2 component (dihydrolipoyllysine-residue acetyltransferase): JL11_12165.
- Alternative to steps 1-3: Pyruvate => Acetyl-CoA. Pyruvate + CoA + NAD+ <=> Acetyl-CoA + CO2 + NADH + H+ (R00209, EC 1.2.1.104). Catalysed by pyruvate dehydrogenase E1 component subunit alpha: JL11_12175; pyruvate dehydrogenase E1 component subunit beta: JL11_12170; dihydrolipoyl dehydrogenase: JL11_03025, JL11_03605, JL11_10760, JL11_12155; pyruvate dehydrogenase E2 component (dihydrolipoyllysine-residue acetyltransferase): JL11_12165.
4) Enzyme N6-(dihydrolipoyl)lysine <=> Enzyme N6-(lipoyl)lysine. Enzyme N6-(dihydrolipoyl)lysine + NAD+ <=> Enzyme N6-(lipoyl)lysine + NADH + H+ (R07618, EC 1.8.1.4). Catalysed by dihydrolipoyl dehydrogenase: JL11_03025, JL11_03605, JL11_10760, JL11_12155.

[Phosphate acetyltransferase-acetate kinase pathway, acetyl-CoA => acetate (module M00579, complete in this genome)]
1) Acetyl-CoA <=> Acetyl phosphate. Acetyl-CoA + Orthophosphate <=> CoA + Acetyl phosphate (R00230, EC 2.3.1.8). Catalysed by phosphate acetyltransferase: JL11_00325.
2) Acetyl phosphate <=> Acetate. ATP + Acetate <=> ADP + Acetyl phosphate (R00315, EC 2.7.2.1). Catalysed by acetate kinase: JL11_00330.

[CAM (Crassulacean acid metabolism), dark (module M00168, complete in this genome)]
1) Phosphoenolpyruvate + CO2 => Oxaloacetate. Orthophosphate + Oxaloacetate <=> H2O + Phosphoenolpyruvate + CO2 (R00345, EC 4.1.1.31). Catalysed by phosphoenolpyruvate carboxylase: JL11_01200.
2) Oxaloacetate <=> (S)-Malate. (S)-Malate + NAD+ <=> Oxaloacetate + NADH + H+ (R00342, EC 1.1.1.37). Catalysed by malate dehydrogenase: JL11_04760.

[CAM (Crassulacean acid metabolism), light (module M00169, complete in this genome)]
1) (S)-Malate <=> Pyruvate + CO2. (S)-Malate + NADP+ <=> Pyruvate + CO2 + NADPH + H+ (R00216, EC 1.1.1.40). Catalysed by malate dehydrogenase (oxaloacetate-decarboxylating)(NADP+): JL11_03495.
2) Pyruvate <=> Phosphoenolpyruvate. ATP + Pyruvate + Orthophosphate <=> AMP + Phosphoenolpyruvate + Diphosphate (R00206, EC 2.7.9.1). Catalysed by pyruvate, orthophosphate dikinase: JL11_15570.

[Further reactions]
- Phosphoenolpyruvate => Pyruvate. ATP + Pyruvate <=> ADP + Phosphoenolpyruvate (R00200, EC 2.7.1.40). Catalysed by pyruvate kinase: JL11_14630.
- Acetate <=> Acetyl adenylate. ATP + Acetate <=> Diphosphate + Acetyl adenylate (R00316, EC 6.2.1.1). Catalysed by acetyl-CoA synthetase: JL11_11420.
- Acetyl adenylate <=> Acetyl-CoA. Acetyl adenylate + CoA <=> AMP + Acetyl-CoA (R00236, EC 6.2.1.1). Catalysed by acetyl-CoA synthetase: JL11_11420.
- Acetyl-CoA => Acetoacetyl-CoA. 2 Acetyl-CoA <=> CoA + Acetoacetyl-CoA (R00238, EC 2.3.1.9). Catalysed by acetyl-CoA C-acetyltransferase: JL11_00550, JL11_01275, JL11_03180.
- Acetyl-CoA => (S)-Malate. (S)-Malate + CoA <=> Acetyl-CoA + H2O + Glyoxylate (R00472, EC 2.3.3.9). Catalysed by malate synthase: JL11_04870.
- Acetate <=> Acetyl-CoA. Succinyl-CoA + Acetate <=> Acetyl-CoA + Succinate (R10343, EC 2.8.3.18). Catalysed by succinyl-CoA:acetate CoA-transferase: JL11_11210.
- Acetyl-CoA => Malonyl-CoA. ATP + Acetyl-CoA + HCO3- <=> ADP + Orthophosphate + Malonyl-CoA (R00742, EC 6.4.1.2). Catalysed by acetyl-CoA carboxylase, biotin carboxylase subunit: JL11_08945; acetyl-CoA carboxylase carboxyl transferase subunit alpha: JL11_10280; acetyl-CoA carboxylase carboxyl transferase subunit beta: JL11_01570; acetyl-CoA carboxylase biotin carboxyl carrier protein: JL11_08950.
- Acetyl-CoA => alpha-Isopropylmalate. alpha-Isopropylmalate + CoA <=> Acetyl-CoA + 3-Methyl-2-oxobutanoic acid + H2O (R01213, EC 2.3.3.13). Catalysed by 2-isopropylmalate synthase: JL11_06380.
- Phosphoenolpyruvate => Pyruvate. Nucleoside triphosphate + Pyruvate <=> NDP + Phosphoenolpyruvate (R02320, EC 2.7.1.40). Catalysed by pyruvate kinase: JL11_14630.
- (S)-Malate <=> Fumarate. (S)-Malate <=> Fumarate + H2O (R01082, EC 4.2.1.2). Catalysed by fumarate hydratase, class II: fumC (JL11_12090).
- (S)-Lactate => Pyruvate. (S)-Lactate + 2 Ferricytochrome c <=> Pyruvate + 2 Ferrocytochrome c + 2 H+ (R00196, EC 1.1.2.3). Catalysed by L-lactate dehydrogenase (cytochrome): lldD (JL11_06995).
- Ethanol <=> Acetaldehyde. Ethanol + NADP+ <=> Acetaldehyde + NADPH + H+ (R00746, EC 1.1.1.2). Catalysed by alcohol dehydrogenase (NADP+): JL11_16255.
- Acetaldehyde <=> Acetate. Acetaldehyde + NADP+ + H2O <=> Acetate + NADPH + H+ (R00711, EC 1.2.1.-). Catalysed by aldehyde dehydrogenase: JL11_05810.
- Ethanol <=> Acetaldehyde. Ethanol + NAD+ <=> Acetaldehyde + NADH + H+ (R00754, EC 1.1.1.1). Catalysed by S-(hydroxymethyl)glutathione dehydrogenase / alcohol dehydrogenase: JL11_00480; alcohol dehydrogenase, propanol-preferring: JL11_05815.
- (R)-S-Lactoylglutathione => (R)-Lactate. (R)-S-Lactoylglutathione + H2O <=> Glutathione + (R)-Lactate (R01736, EC 3.1.2.6). Catalysed by hydroxyacylglutathione hydrolase: JL11_09855, JL11_16270.
- (R)-S-Lactoylglutathione <=> Methylglyoxal. (R)-S-Lactoylglutathione <=> Glutathione + Methylglyoxal (R02530, EC 4.4.1.5). Catalysed by lactoylglutathione lyase: JL11_03750.

[Modules complete in this genome]
- Phosphate acetyltransferase-acetate kinase pathway, acetyl-CoA => acetate (M00579)
- CAM (Crassulacean acid metabolism), dark (M00168)
- Pyruvate oxidation, pyruvate => acetyl-CoA (M00307)
- CAM (Crassulacean acid metabolism), light (M00169)
